One subsystem of Rhodobacter_sphaeroides_metabolic_model_iRsp1095 (DanniD3/REI601M_lokaverkefni), a genome-scale metabolic model of Cereibacter sphaeroides: 16 reactions and 14 genes.

1. NUDIX hydrolase
   NAD + H2O => AMP + NicotinamideD-ribonucleotide + 2 H  (cytosol)
   Genes: RSP_0708

2. 5-nucleotidase
   NicotinamideD-ribonucleotide + H2O => N-Ribosylnicotinamide + Orthophosphate  (cytosol)
   Genes: RSP_0955 or RSP_2545

3. purine nucleoside phosphorylase
   N-Ribosylnicotinamide + Orthophosphate => Nicotinamide + alpha-D-Ribose1-phosphate + H  (cytosol)
   Genes: RSP_2207

4. nucleoside hydrolase
   N-Ribosylnicotinamide + H2O <=> Nicotinamide + D-Ribose + H  (cytosol)
   Genes: RSP_2914

5. pyrazinamidase/nicotinamidase
   Nicotinamide + H2O => Nicotinate + NH3  (cytosol)
   Genes: RSP_1368

6. nicotinate phosphoribosyltransferase
   NicotinateD-ribonucleotide + Diphosphate <=> Nicotinate + 5-Phospho-alpha-D-ribose1-diphosphate + H  (cytosol)
   Genes: RSP_1367

7. quinolinate phosphoribosyl transferase
   NicotinateD-ribonucleotide + Diphosphate + CO2 <=> Pyridine-2,3-dicarboxylate + 5-Phospho-alpha-D-ribose1-diphosphate + 2 H  (cytosol)
   Genes: RSP_3873

8. nicotinic acid mononucleotide adenylyltransferase
   ATP + NicotinamideD-ribonucleotide + H <=> Diphosphate + NAD  (cytosol)
   Genes: RSP_0586

9. NAD(P) transhydrogenase subunit alpha
   NADPH [cytosol] + NAD [cytosol] + 2 H [periplasm] => NADP [cytosol] + NADH [cytosol] + 2 H [cytosol]
   Genes: RSP_0240 and RSP_0239

10. inorganic polyphosphate/ATP-NAD kinase
   ATP + NAD <=> ADP + NADP + H  (cytosol)
   Genes: RSP_0825

11. L-aspartate oxidase
   L-Aspartate + Oxygen => Iminoaspartate + H2O2 + H  (cytosol)
   Genes: RSP_3147

12. 5-nucleotidase
   NicotinateD-ribonucleotide + H2O => NicotinateD-ribonucleoside + Orthophosphate  (cytosol)
   Genes: RSP_0955 or RSP_2545

13. purine nucleoside phosphorylase
   NicotinateD-ribonucleoside + Orthophosphate => Nicotinate + alpha-D-Ribose1-phosphate + H  (cytosol)
   Genes: RSP_2207

14. nicotinic acid mononucleotide adenylyltransferase
   ATP + NicotinateD-ribonucleotide + H <=> Diphosphate + Deamino-NAD  (cytosol)
   Genes: RSP_0586

15. NAD synthetase
   ATP + Deamino-NAD + NH3 => AMP + Diphosphate + NAD + H  (cytosol)
   Genes: RSP_2333

16. RXN0491
   Deamino-NAD + H2O => AMP + NicotinateD-ribonucleotide + 2 H  (cytosol)
   Genes: RSP_0708

Genes: RSP_0955, RSP_2545, RSP_2207, RSP_2914, RSP_1368, RSP_1367, RSP_0586, RSP_2333, RSP_0708, RSP_0240, RSP_0239, RSP_0825, RSP_3873, RSP_3147

Subsystem: Nicotinate and nicotinamide metabolism